Path2Models BMID000000141172: alpha-Linolenic acid metabolism
Organism: Bacillus cereus (strain AH187)
9 reactions and 6 genes.
The model assigns no subsystems; reactions are grouped by the KEGG pathway of their KEGG reaction, so a group may be only a fragment of its pathway. Arrows are two-way because the pipeline did not curate directions.

reaction | equation | compartment | EC | gene rule | PMID
R07899 | CoA + OPC4-3-ketoacyl-CoA <-> acetyl-CoA(4-) + jasmonoyl-CoA | intracellular | 2.3.1.16 | BCAH187_A5155 | -
R07895 | CoA + OPC6-3-ketoacyl-CoA <-> acetyl-CoA(4-) + OPC4-CoA | intracellular | 2.3.1.16 | BCAH187_A5155 | -
R07891 | CoA + OPC8-3-ketoacyl-CoA <-> acetyl-CoA(4-) + OPC6-CoA | intracellular | 2.3.1.16 | BCAH187_A5155 | -
R07890 | H(+) + NADH(2-) + OPC8-3-ketoacyl-CoA <-> OPC8-3-hydroxyacyl-CoA + NAD(+) | intracellular | 1.1.1.211, 1.1.1.35 | MetaCyc_GHXM_5082_MONOMER or MetaCyc_GHXM_5445_MONOMER | -
R07889 | H2O + OPC8-trans-2-enoyl-CoA <-> OPC8-3-hydroxyacyl-CoA | intracellular | 4.2.1.17, 4.2.1.74 | MetaCyc_GHXM_1035_MONOMER or MetaCyc_GHXM_2559_MONOMER or MetaCyc_GHXM_4584_MONOMER | -
R07894 | H(+) + NADH(2-) + OPC6-3-ketoacyl-CoA <-> OPC6-3-hydroxyacyl-CoA + NAD(+) | intracellular | 1.1.1.211, 1.1.1.35 | MetaCyc_GHXM_5082_MONOMER or MetaCyc_GHXM_5445_MONOMER | -
R07893 | H2O + OPC6-trans-2-enoyl-CoA <-> OPC6-3-hydroxyacyl-CoA | intracellular | 4.2.1.17, 4.2.1.74 | MetaCyc_GHXM_1035_MONOMER or MetaCyc_GHXM_2559_MONOMER or MetaCyc_GHXM_4584_MONOMER | -
R07898 | H(+) + NADH(2-) + OPC4-3-ketoacyl-CoA <-> OPC4-3-hydroxyacyl-CoA + NAD(+) | intracellular | 1.1.1.211, 1.1.1.35 | MetaCyc_GHXM_5082_MONOMER or MetaCyc_GHXM_5445_MONOMER | -
R07897 | H2O + OPC4-trans-2-enoyl-CoA <-> OPC4-3-hydroxyacyl-CoA | intracellular | 4.2.1.17, 4.2.1.74 | MetaCyc_GHXM_1035_MONOMER or MetaCyc_GHXM_2559_MONOMER or MetaCyc_GHXM_4584_MONOMER | -

Genes: BCAH187_A5155, MetaCyc_GHXM_5082_MONOMER, MetaCyc_GHXM_5445_MONOMER, MetaCyc_GHXM_1035_MONOMER, MetaCyc_GHXM_2559_MONOMER, MetaCyc_GHXM_4584_MONOMER